One subsystem of Enterobacter-Hormaechei (paromita98/RECONSTRUCTION-OF-GENOME-SCALE-METABOLIC-MODEL), a genome-scale metabolic model of Enterobacter hormaechei: 8 reactions.

1. 3alpha-Hydroxy-5beta-cholanate:NAD+ oxidoreductase, EC 1.1.1.52
   NAD + Lithocholate <=> H+ + NADH + 3-Oxo-5beta-cholanate  (cytosol)

2. lithocholate dehydrogenase, EC 1.1.1.392
   NADP + Lithocholate <=> H+ + NADPH + 3-Oxo-5beta-cholanate  (cytosol)

3. 3beta-hydroxycholanate 3-dehydrogenase (NAD+) forming isoLCA, EC 1.1.1.391
   NAD + Isolithocholate <=> H+ + NADH + 3-Oxo-5beta-cholanate  (cytosol)

4. 3beta-hydroxycholanate 3-dehydrogenase (NADP+) forming isoLCA, EC 1.1.1.393
   NADP + Isolithocholate <=> H+ + NADPH + 3-Oxo-5beta-cholanate  (cytosol)

5. 3beta-hydroxycholanate 3-dehydrogenase (NAD+) forming isoDCA, EC 1.1.1.391
   NAD + 3beta,12alpha-dihydroxy-5beta-cholan-24-oate <=> H+ + NADH + (5beta,12alpha)-12-hydroxy-3-oxocholan-24-oate  (cytosol)

6. 3alpha-hydroxycholanate dehydrogenase (NADP+) utilizing DCA, EC 1.1.1.392
   NADP + Deoxycholate <=> H+ + NADPH + (5beta,12alpha)-12-hydroxy-3-oxocholan-24-oate  (cytosol)

7. 3alpha-hydroxycholanate dehydrogenase (NAD+) utilizing DCA
   NAD + Deoxycholate <=> H+ + NADH + (5beta,12alpha)-12-hydroxy-3-oxocholan-24-oate  (cytosol)

8. 3beta-hydroxycholanate 3-dehydrogenase (NADP+) forming isoDCA, EC 1.1.1.393
   NADP + 3beta,12alpha-dihydroxy-5beta-cholan-24-oate <=> H+ + NADPH + (5beta,12alpha)-12-hydroxy-3-oxocholan-24-oate  (cytosol)

Subsystem: ISOBILE-BIOSYN